Model Exported from COBRA Toolbox (Rimmi-K/chkn26): Transport, Mitochondrial
Organism: an organism or community that the file does not name
62 reactions and 22 genes.
The model file names no subsystems; reactions are grouped by the subsystem or pathway that their identifiers have in BiGG, VMH, KEGG or MetaCyc, so a group may be only a fragment of its pathway.

- ATP [cytosol] + H2O [cytosol] + Phosphatidylcholine [mitochondria] -> ADP [cytosol] + H+ [cytosol] + Phosphatidylcholine [cytosol] + phosphate [cytosol]. Phosphatidylcholine flippase, encoded by G_418685 [ATP10A].
- L-argininium(1+) [cytosol] + H+ [mitochondria] <-> L-argininium(1+) [mitochondria] + H+ [cytosol]. Arginine mitochondrial transport via ornithine carrier, encoded by G_418886 [SLC25A15].
- H+ [mitochondria] + L-lysinium(1+) [cytosol] <-> H+ [cytosol] + L-lysinium(1+) [mitochondria]. Lysine mitochondrial transport via ornithine carrier, encoded by G_418886 [SLC25A15].
- H+ [cytosol] + Ornithine [mitochondria] <-> H+ [mitochondria] + Ornithine [cytosol]. Ornithine mitochondrial transport via proton antiport, encoded by G_418886 [SLC25A15].
- (S)-malate(2-) [cytosol] + sulfate [mitochondria] <-> (S)-malate(2-) [mitochondria] + sulfate [cytosol]. Malate:sulfate antiport, mitochondrial, encoded by G_769048 [SLC25A10].
- (S)-malate(2-) [cytosol] + phosphate [mitochondria] <-> (S)-malate(2-) [mitochondria] + phosphate [cytosol]. Malate transport  mitochondrial, encoded by G_769048 [SLC25A10].
- 2-Oxoglutarate [mitochondria] + (S)-malate(2-) [cytosol] <-> 2-Oxoglutarate [cytosol] + (S)-malate(2-) [mitochondria]. alpha-ketoglutarate/malate transporter, encoded by G_107049718 [SLC25A11] or G_769048 [SLC25A10].
- Fumarate [cytosol] + sulfate [mitochondria] <-> Fumarate [mitochondria] + sulfate [cytosol]. Fumarate:sulfate antiport, mitochondrial, encoded by G_769048 [SLC25A10].
- L-glutamate(1-) [cytosol] + H+ [cytosol] <-> L-glutamate(1-) [mitochondria] + H+ [mitochondria]. Amino acid transporter (glu-L), mitochondrial, encoded by G_431387 [SLC25A12] or G_429678 [SLC25A22] or G_428427 [SLC25A13].
- S-Adenosyl-L-homocysteine [mitochondria] + S-Adenosyl-L-methionine [cytosol] <-> S-Adenosyl-L-homocysteine [cytosol] + S-Adenosyl-L-methionine [mitochondria]. S-Adenosyl-L-methionine reversible transport, mitochondrial, encoded by G_416084 [SLC25A26].
- Diphosphate [cytosol] <-> Diphosphate [mitochondria]. Diphopshate transporter, mitochondrial, no gene assigned.
- CoA [cytosol] <-> CoA [mitochondria]. CoA transporter  mitochondrial   irreversible, encoded by G_423689 [SLC25A16].
- Hydrogen peroxide [cytosol] -> Hydrogen peroxide [mitochondria]. Hydrogen peroxide transport via diffusion, mitochondria, no gene assigned.
- H2O [cytosol] <-> H2O [mitochondria]. H2O transport  mitochondrial, encoded by G_416566 [AQP8].
- CO2 [cytosol] <-> CO2 [mitochondria]. CO2 transport  diffusion   mitochondrial, no gene assigned.
- superoxide [cytosol] <-> superoxide [mitochondria]. Superoxide anion transport via diffusion (mitochondria), no gene assigned.
- O2 [cytosol] <-> O2 [mitochondria]. O2 transport  diffusion, no gene assigned.
- L-proline [cytosol] -> L-proline [mitochondria]. L proline transport  mitochondrial, no gene assigned.
- H+ [cytosol] + L-histidine [cytosol] -> H+ [mitochondria] + L-histidine [mitochondria]. Histidine mitochondrial transport via proton symport, no gene assigned.
- L-glutamine [cytosol] -> L-glutamine [mitochondria]. L-glutamine transport via electroneutral transporter, no gene assigned.
- Glycine [cytosol] <-> Glycine [mitochondria]. Glycine passive transport to mitochondria, no gene assigned.
- L-leucine [cytosol] <-> L-leucine [mitochondria]. Leucine mitochondrial transport, no gene assigned.
- H+ [cytosol] + L-phenylalanine [cytosol] -> H+ [mitochondria] + L-phenylalanine [mitochondria]. Phenylalanine mitochondrial transport via proton symport, no gene assigned.
- L-valine [cytosol] <-> L-valine [mitochondria]. Valine reversible mitochondrial transport, no gene assigned.
- L-methionine [cytosol] -> L-methionine [mitochondria]. Methionine transport, mitochondria, no gene assigned.
- 3-Sulfino-L-alanine [mitochondria] + L-aspartate(1-) [cytosol] <-> 3-Sulfino-L-alanine [cytosol] + L-aspartate(1-) [mitochondria]. cysteinesulfinate-aspartate mitochondrial shuttle, encoded by G_428427 [SLC25A13] or G_431387 [SLC25A12].
- acetaldehyde [mitochondria] <-> acetaldehyde [cytosol]. acetaldehyde mitochondrial diffusion, no gene assigned.
- Acetone [cytosol] + H+ [cytosol] <-> Acetone [mitochondria] + H+ [mitochondria]. acetone mitochondrial transport via proton symport, no gene assigned.
- 3-methyl-2-oxobutanoate [cytosol] + H+ [cytosol] -> 3-methyl-2-oxobutanoate [mitochondria] + H+ [mitochondria]. 3-methyl-2-oxobutanoate mitochondrial transport via proton symport, no gene assigned.
- ADP [cytosol] + ATP [mitochondria] -> ADP [mitochondria] + ATP [cytosol]. ADP/ATP transporter, mitochondrial (EC 2.7.4.6), encoded by G_422546 [SLC25A4] or G_374072 [SLC25A6] or G_772225 [SLC25A5].
- Protoheme [mitochondria] <-> Protoheme [cytosol]. Heme transport to cytosol, no gene assigned.
- Folate [cytosol] -> Folate [mitochondria]. Facilitated diffusion, no gene assigned.
- 7,8-Dihydrofolate [cytosol] <-> 7,8-Dihydrofolate [mitochondria]. Dihydrofolate reversible mitochondrial transport, no gene assigned.
- dGTP [cytosol] -> dGTP [mitochondria]. Transport of dGTP into mitochondria, no gene assigned.
- ATP [mitochondria] + dGTP [cytosol] -> ATP [cytosol] + dGTP [mitochondria]. DGTP transport via ATP antiport, encoded by G_422123 [SLC25A19].
- ADP [mitochondria] + dGTP [cytosol] -> ADP [cytosol] + dGTP [mitochondria]. DGTP transport via ADP antiport, encoded by G_422123 [SLC25A19].
- dADP [mitochondria] + dGTP [cytosol] -> dADP [cytosol] + dGTP [mitochondria]. DGTP transport via dADP antiport, encoded by G_422123 [SLC25A19].
- dATP [cytosol] + dTDP [mitochondria] -> dATP [mitochondria] + dTDP [cytosol]. DATP transport via dTDP antiport, encoded by G_422123 [SLC25A19].
- dGTP [cytosol] + dTDP [mitochondria] -> dGTP [mitochondria] + dTDP [cytosol]. DGTP transport via dTDP antiport, encoded by G_422123 [SLC25A19].
- dGDP [mitochondria] + dGTP [cytosol] -> dGDP [cytosol] + dGTP [mitochondria]. DGTP transport via dGDP antiport, encoded by G_422123 [SLC25A19].
- dCDP [mitochondria] + dGTP [cytosol] -> dCDP [cytosol] + dGTP [mitochondria]. DGTP transport via dCDP antiport, encoded by G_422123 [SLC25A19].
- N,N-dimethylglycine [cytosol] <-> N,N-dimethylglycine [mitochondria]. dimethylglycine transport via diffusion (cytosol to mitochondria), no gene assigned.
- heptaglutamyl folate (DHF) [mitochondria] -> heptaglutamyl folate (DHF) [cytosol]. 7-glutamyl-DHF transport,m mitochondrial, no gene assigned.
- glycine betaine [mitochondria] <-> glycine betaine [cytosol]. Glycine betaine transport via diffusion (mitochondria to cytosol), no gene assigned.
- 10-Formyltetrahydrofolate [cytosol] <-> 10-Formyltetrahydrofolate [mitochondria]. 10-Formyltetrahydrofolate mitochondrial transport via diffusion, no gene assigned. PMID 11375437.
- Biotin [cytosol] + H+ [cytosol] <-> Biotin [mitochondria] + H+ [mitochondria]. Biotin reversible transport via proton symport, mitochondria, encoded by G_419875 [SLC16A1].
- palmitoleyl-CoA(4-) [cytosol] <-> palmitoleyl-CoA(4-) [mitochondria]. Postulated transport reaction (EC 2.3.1.86), no gene assigned.
- Palmitoyl-CoA (n-C16:0CoA) [cytosol] <-> Palmitoyl-CoA (n-C16:0CoA) [mitochondria]. transport of palmitoyl coA into the enterocytes, encoded by G_374015 [FABP1].
- Octadecenoyl-CoA (n-C18:1CoA) [cytosol] <-> Octadecenoyl-CoA (n-C18:1CoA) [mitochondria]. Postulated transport reaction (EC 2.3.1.86), no gene assigned.
- cholesterol [cytosol] <-> cholesterol [mitochondria]. cholesterol intracellular transport, no gene assigned.
- cholesterol [endoplasmic Reticulum] <-> cholesterol [mitochondria]. cholesterol intracellular transport, no gene assigned.
- cholesterol [lysosome] <-> cholesterol [mitochondria]. cholesterol intracellular transport, encoded by G_770436 [STARD3].
- 4-methylpentanal [cytosol] <-> 4-methylpentanal [mitochondria]. 4-methylpentanal transport (mitochondria), no gene assigned.
- pregnenolone [cytosol] <-> pregnenolone [mitochondria]. pregnenolone intracellular transport, no gene assigned.
- acetoacetate [cytosol] + pyruvate [mitochondria] <-> acetoacetate [mitochondria] + pyruvate [cytosol]. Active transport (EC 1.3.1.27), no gene assigned.
- dTDP [mitochondria] + dUDP [cytosol] -> dTDP [cytosol] + dUDP [mitochondria]. dUDP transport via dTDP antiport, encoded by G_422123 [SLC25A19].
- dGTP [cytosol] + dUDP [mitochondria] -> dGTP [mitochondria] + dUDP [cytosol]. DGTP transport via dUDP antiport, encoded by G_422123 [SLC25A19].
- L-Carnitine [mitochondria] + Hexadecenoate (n-C16:1) [cytosol] <-> L-Carnitine [cytosol] + Hexadecenoate (n-C16:1) [mitochondria]. Transport of Hexadecenoate (N-C16:1) via Carnitine Antiport, Mitochondrial, no gene assigned.
- L-Carnitine [cytosol] + trans-Hexadec-2-enoyl carnitine [mitochondria] <-> L-Carnitine [mitochondria] + trans-Hexadec-2-enoyl carnitine [cytosol]. HMR 2634, encoded by G_416062 [SLC25A20] or G_423456 [SLC25A29] or G_416327 [SLC22A4].
- 7Z-Hexadecenoyl Coenzyme A + L-Carnitine <-> CoA + trans-Hexadec-2-enoyl carnitine in the mitochondria. Carnitine O-Acetyltransferase, encoded by G_417195 [CRAT] or G_424649 [CPT2].
- 5Z-Tetradecenoyl Coenzyme A + L-Carnitine <-> Tetradecenoylcarnitine(9) + CoA in the mitochondria. Carnitine O-Acetyltransferase, encoded by G_417195 [CRAT] or G_424649 [CPT2].
- Tetradecenoylcarnitine(9) [mitochondria] + L-Carnitine [cytosol] <-> Tetradecenoylcarnitine(9) [cytosol] + L-Carnitine [mitochondria]. HMR 2621, encoded by G_416062 [SLC25A20] or G_423456 [SLC25A29] or G_416327 [SLC22A4].

Genes: G_418685, G_418886, G_769048, G_431387, G_429678, G_428427, G_416084, G_423689, G_416566, G_107049718, G_422546, G_374072, G_772225, G_422123, G_419875, G_416062, G_423456, G_416327, G_374015, G_417195, G_424649, G_770436